# Cardiolipin Biosynthesis CL(i-13:0/i-21:0/a-25:0/i-15:0)[rac] (SMP0581778)

Organism: Bos taurus
Category: Metabolite Pathway / Metabolic
Propagated by homology from SMP0485848

## Reactions among these elements
1. Dihydroxyacetone phosphate + NADH => Glycerol 3-phosphate + NAD; catalyst: Glycerol-3-phosphate dehydrogenase [NAD(+)], cytoplasmic (GPD1)
2. Isotridecanoyl-CoA + Glycerol 3-phosphate => Coenzyme A + LysoPA(i-13:0/0:0); catalyst: Glycerol-3-phosphate acyltransferase
3. LysoPA(i-13:0/0:0) + Isoheneicosanoyl-CoA => PA(i-13:0/i-21:0) + Coenzyme A; catalyst: 1-Acyl-sn-glycerol-3-phosphate acyltransferase epsilon
4. Cytidine triphosphate + PA(i-13:0/i-21:0) => Pyrophosphate + CDP-DG(i-13:0/i-21:0); catalyst: Phosphatidate cytidylyltransferase 2
5. CDP-DG(i-13:0/i-21:0) + Glycerol 3-phosphate => PGP(i-13:0/i-21:0) + Cytidine monophosphate; catalyst: CDP-diacylglycerol--glycerol-3-phosphate 3-phosphatidyltransferase, mitochondrial

## Proteins
Glycerol-3-phosphate dehydrogenase [NAD(+)], cytoplasmic (GPD1, Q5EA88); Phosphatidate cytidylyltransferase 2 (CDS2, A0JNC1); CDP-diacylglycerol--glycerol-3-phosphate 3-phosphatidyltransferase, mitochondrial (PGS1, Q2KJ28)

## Metabolites
CDP-DG(a-25:0/i-15:0); CDP-DG(i-13:0/i-21:0); Cytidine monophosphate; Cytidine triphosphate; Dihydroxyacetone phosphate; Glycerol 3-phosphate; Isoheneicosanoyl-CoA; Isotridecanoyl-CoA; LysoPA(i-13:0/0:0); NAD; NADH; PA(i-13:0/i-21:0); PG(16:0/16:0); PGP(i-13:0/i-21:0)

## Summary
Cardiolipin (CL) is an important component of the inner mitochondrial membrane where it constitutes about 20% of the total lipid composition. It is essential for the optimal function of numerous enzymes that are involved in mitochondrial energy metabolism (Wikipedia). Cardiolipin biosynthesis occurs mainly in the mitochondria, but there also exists an alternative synthesis route for CDP-diacylglycerol that takes place in the endoplasmic reticulum. This second route may supplement this pathway. All membrane-localized enzymes are coloured dark green in the image. First, dihydroxyacetone phosphate (or glycerone phosphate) from glycolysis is used by the cytosolic enzyme glycerol-3-phosphate dehydrogenase [NAD(+)] to synthesize sn-glycerol 3-phosphate. Second, the mitochondrial outer membrane enzyme glycerol-3-phosphate acyltransferase esterifies an acyl-group to the sn-1 position of sn-glycerol 3-phosphate to form 1-acyl-sn-glycerol 3-phosphate (lysophosphatidic acid or LPA). Third, the enzyme 1-acyl-sn-glycerol-3-phosphate acyltransferase converts LPA into phosphatidic acid (PA or 1,2-diacyl-sn-glycerol 3-phosphate) by esterifying an acyl-group to the sn-2 position of the glycerol backbone. PA is then transferred to the inner mitochondrial membrane to continue cardiolipin synthesis. Fourth, magnesium-dependent phosphatidate cytidylyltransferase catalyzes the conversion of PA into CDP-diacylglycerol. Fifth, CDP-diacylglycerol--glycerol-3-phosphate 3-phosphatidyltransferase synthesizes phosphatidylglycerophosphate (PGP). Sixth, phosphatidylglycerophosphatase and protein-tyrosine phosphatase dephosphorylates PGP to form phosphatidylglycerol (PG). Last, cardiolipin synthase catalyzes the synthesis of cardiolipin by transferring a phosphatidyl group from a second CDP-diacylglycerol to PG. It requires a divalent metal cation cofactor.

## References
PMID 16305752, PMID 16276094, PMID 19393038